Phosphatidylethanolamine Biosynthesis PE(14:1(9Z)/16:0) (SMP0087497, PW088516)

Organism: Rattus norvegicus
Category: Metabolite Pathway / Metabolic
Propagated by homology from SMP0015088

Reactions and transport
1. L-Serine + PC(14:1(9Z)/16:0) => PS(14:1(9Z)/16:0) + Choline; catalyst: Phosphatidylserine synthase 1 (Ptdss1); EC 2.7.8.-
2. Transport: PS(14:1(9Z)/16:0) [Endoplasmic Reticulum Membrane] => PS(14:1(9Z)/16:0) [Mitochondrial Inner Membrane]
3. PS(14:1(9Z)/16:0) => Carbon dioxide + PE(14:1(9Z)/16:0); catalyst: Phosphatidylserine decarboxylase proenzyme, mitochondrial (Pisd)
4. Transport: PE(14:1(9Z)/16:0) [Endoplasmic Reticulum Membrane] => PE(14:1(9Z)/16:0) [Mitochondrial Inner Membrane]
5. Ethanolamine + Adenosine triphosphate => Adenosine diphosphate + Hydrogen Ion + O-Phosphoethanolamine; catalyst: Choline/ethanolamine kinase (Chka); EC 2.7.1.82
6. Cytidine triphosphate + O-Phosphoethanolamine => CDP-Ethanolamine + Pyrophosphate; catalyst: Ethanolamine-phosphate cytidylyltransferase (Pcyt2); EC 2.7.7.14
7. CDP-Ethanolamine + DG(14:1(9Z)/16:0/0:0) => Cytidine monophosphate + PE(14:1(9Z)/16:0); catalyst: Cholinephosphotransferase 1 (Chpt1)

Linked pathways
Phosphatidylcholine Biosynthesis via PC(14:1(9Z)/16:0)

Proteins
Phosphatidylserine decarboxylase proenzyme, mitochondrial (Pisd, D3ZAW2); Phosphatidylserine synthase 1 (Ptdss1, Q5PQL5); Ethanolamine-phosphate cytidylyltransferase (Pcyt2, O88637); Choline kinase alpha (Chka, Q01134); Cholinephosphotransferase 1 (Chpt1, Q66H21)

Metabolites
Adenosine diphosphate; Adenosine triphosphate; CDP-Ethanolamine; Carbon dioxide; Choline; Cytidine monophosphate; Cytidine triphosphate; DG(14:1(9Z)/16:0/0:0); Ethanolamine; Hydrogen Ion; L-Serine; O-Phosphoethanolamine; PC(14:1(9Z)/16:0); PE(14:1(9Z)/16:0); PS(14:1(9Z)/16:0); Pyrophosphate

Summary
Phosphatidylethanolamines (PE) are a class of phospholipids that incorporate a phosphoric acid headgroup into a diacylglycerol backbone. They are the second most abundant phospholipid in eukaryotic cell membranes, and contrary to phosphatidylcholine, it is concentrated with phosphatidylserine in the cell membrane's inner leaflet. In the visualization, all enzymes that are dark green in colour are membrane-localized. The first pathway synthesizes phosphatidylethanolamine from ethanolamine via the Kennedy pathway. First, the cytosol-localized enzyme choline/ethanolamine kinase catalyzes the conversion of choline into phosphocholine. Second, choline-phosphate cytidylyltransferase, localized to the endoplasmic reticulum membrane, catalyzes the conversion of phosphocholine to CDP-choline. Last, choline/ethanolaminephosphotransferase catalyzes phosphatidylcholine biosynthesis from CDP-choline. It requires either magnesium or manganese ions as cofactors. Phosphatidylethanolamine is also synthesized from phosphatidylserine at the mitochondrial inner membrane by phosphatidylserine decarboxylase. Phosphatidylserine, itself, is synthesized using a base-exchange reaction with phosphatidylcholine. This reaction is catalyzed by phosphatidylserine synthase which is located in the endoplasmic reticulum membrane.

References
PMID 15057822, PMID 15632090, PMID 22673903, PMID 15489334, PMID 6862014, PMID 2618245